P1_A2 (Mvgnu/glyclact): Secondary transporters
Organism: an organism or community that the file does not name
3 reactions and 2 genes.
The model file names no subsystems; reactions are grouped by the subsystem or pathway that their identifiers have in BiGG, VMH, KEGG or MetaCyc, so a group may be only a fragment of its pathway.

- 4-aminobenzoate-glutamate [extracellular space] + H+ [extracellular space] -> 4-aminobenzoate-glutamate [cytosol] + H+ [cytosol]. ABG4t2, encoded by AJJDEDNH_01471.
- Chorismate [extracellular space] + H+ [extracellular space] -> Chorismate [cytosol] + H+ [cytosol]. Chorismate transport inout via proton symport, no gene assigned.
- H+ [extracellular space] + D-Sorbitol [extracellular space] -> H+ [cytosol] + D-Sorbitol [cytosol]. D sorbitol transport in via proton symport, encoded by AJJDEDNH_01741.

Genes: AJJDEDNH_01471, AJJDEDNH_01741